Path2Models BMID000000141945: Aflatoxin biosynthesis
Organism: Waddlia chondrophila (strain ATCC VR-1470 / WSU 86-1044)
1 reaction and 4 genes.
The model assigns no subsystems; reactions are grouped by the KEGG pathway of their KEGG reaction, so a group may be only a fragment of its pathway. Arrows are two-way because the pipeline did not curate directions.

- H(+) + malonyl-CoA(5-) + ADP + phosphate ⇌ acetyl-CoA(4-) + ATP + bicarbonate in the intracellular. Acetyl-CoA:carbon-dioxide ligase (ADP-forming) (EC 6.4.1.2), encoded by wcw_0248 or wcw_0868 or wcw_0869 or wcw_1331.

Genes: wcw_0248, wcw_0868, wcw_0869, wcw_1331